One subsystem of Path2Models BMID000000142073, a genome-scale metabolic model of Lactococcus lactis subsp. cremoris (strain NZ9000): 1 reaction and 1 gene.
The model assigns no subsystems; reactions are grouped by the KEGG pathway of their KEGG reaction, so a group may be only a fragment of its pathway. Arrows are two-way because the pipeline did not curate directions.

reaction | equation | compartment | EC | gene rule | PMID
Acetyl-CoA:acetyl-CoA C-acetyltransferase | CoA + acetoacetyl-CoA(4-) <=> 2 acetyl-CoA(4-) | intracellular | 2.3.1.16, 2.3.1.9 | LLNZ_04785 | -

Subsystem: Lysine degradation